1973156.3 (emmamglass/bacterialvaginosis_interactions): Porphyrin and chlorophyll metabolism
Organism: Gardnerella sp. KA00735
7 reactions and 10 genes.
The model file names no subsystems; reactions are grouped by the subsystem or pathway that their identifiers have in BiGG, VMH, KEGG or MetaCyc, so a group may be only a fragment of its pathway.
Gene identifiers with a prefix, such as cij:WG74_05010, appear to be sequence matches in KEGG and can belong to other species.

reaction | equation | compartment | EC | gene rule | PMID
Magnesium-protoporphyrin IX chelatase | Mg + Protoporphyrin + H2O + ATP ⇌ Mg-protoporphyrin IX + ADP + Phosphate + 3 H+ | cytosol | 6.6.1.1 | cij:WG74_05010 or mka:MK0192 | -
S-Adenosyl-L-Methionine:Cobalt-Precorrin-5B (C1)-Methyltransferase | Cobalt-precorrin 5B + S-Adenosyl-L-methionine ⇌ Cobalt-precorrin 6 + S-Adenosyl-homocysteine + H+ | cytosol | 2.1.1.195 | pth:PTH_0951 or fpr:FP2_02770 or fpra:CG447_11805 | -
Uroporphyrinogen Methyltransferase | UroporphyrinogenIII + 2 S-Adenosyl-L-methionine ⇌ Precorrin 2 + 2 S-Adenosyl-homocysteine + H+ | cytosol | 2.1.1.107 | clg:Calag_1153 | -
(S)-4-Amino-5-oxopentanoate 4,5-aminomutase | L-Glutamate1-semialdehyde ⇌ 5-Aminolevulinate | cytosol | 5.4.3.8 | ckp:ckrop_1905 | -
Anaerobic Cobalt Chelatase | Co2+ + Sirohydrochlorin ⇌ Cobalt-precorrin 2 + 2 H+ | cytosol | 4.99.1.3 | kal:KALB_1452 | -
alpha-ribazole 5-phosphate phosphatase | alpha-Ribazole 5'-phosphate + H2O → alpha-Ribazole + Phosphate | cytosol | 3.1.3.73 | cjk:jk0669 | -
Coproporphyrinogen-Iii:S-Adenosyl-L-Methionine Oxidoreductase(Decarboxylating) | CoproporphyrinogenIII + 2 S-Adenosyl-L-methionine ⇌ ProtoporphyrinogenIX + 2 5'-Deoxyadenosine + 2 CO2 + 2 L-Methionine | cytosol | 1.3.98.3, 1.3.99.22 | dfo:Dform_00671 | -

Genes: cij:WG74_05010, mka:MK0192, pth:PTH_0951, fpr:FP2_02770, fpra:CG447_11805, ckp:ckrop_1905, kal:KALB_1452, clg:Calag_1153, cjk:jk0669, dfo:Dform_00671